# One carbon pool by folate - Mycobacterium intracellulare subsp. intracellulare
KEGG pathway mid00670
Organism: Mycobacterium intracellulare subsp. intracellulare (Prokaryotes > Bacteria > Actinomycetota > Mycobacterium)
The steps and any description are KEGG's general ones. This genome's genes are matched to them by orthology.
Class: Metabolism > Metabolism of cofactors and vitamins

## C1-unit interconversion, prokaryotes (module M00140, partly present)
Step 1: Tetrahydrofolate <=> 5,10-Methylenetetrahydrofolate. 5,10-Methylenetetrahydrofolate + Glycine + H2O <=> Tetrahydrofolate + L-Serine (R00945, EC 2.1.2.1). Catalysed by glycine hydroxymethyltransferase: MIP_01805.
Step 2: 5,10-Methylenetetrahydrofolate <=> 5,10-Methenyltetrahydrofolate. 5,10-Methylenetetrahydrofolate + NADP+ <=> 5,10-Methenyltetrahydrofolate + NADPH (R01220, EC 1.5.1.5). Catalysed by methylenetetrahydrofolate dehydrogenase (NADP+) / methenyltetrahydrofolate cyclohydrolase: MIP_06307.
Step 3: 5,10-Methenyltetrahydrofolate <=> 10-Formyltetrahydrofolate. 5,10-Methenyltetrahydrofolate + H2O <=> 10-Formyltetrahydrofolate + H+ (R01655, EC 3.5.4.9). Catalysed by methylenetetrahydrofolate dehydrogenase (NADP+) / methenyltetrahydrofolate cyclohydrolase: MIP_06307.
Step 4: 10-Formyltetrahydrofolate <=> Tetrahydrofolate. Reaction R00943. No gene is listed for this step.

## Further reactions
5-Methyltetrahydrofolate <=> Tetrahydrofolate. 5-Methyltetrahydrofolate + L-Homocysteine <=> Tetrahydrofolate + L-Methionine (R00946, EC 2.1.1.13). Catalysed by 5-methyltetrahydrofolate--homocysteine methyltransferase: MIP_03288.
Tetrahydrofolate <=> 5,10-Methylenetetrahydrofolate. [Protein]-S8-aminomethyldihydrolipoyllysine + Tetrahydrofolate <=> Dihydrolipoylprotein + 5,10-Methylenetetrahydrofolate + Ammonia (R04125, EC 2.1.2.10). Catalysed by glycine cleavage system T protein (aminomethyltransferase): MIP_03157.
5,10-Methylenetetrahydrofolate <=> Dihydrofolate. dUMP + 5,10-Methylenetetrahydrofolate <=> Dihydrofolate + dTMP (R02101, EC 2.1.1.45). Catalysed by thymidylate synthase: MIP_05236.
Dihydrofolate <=> Tetrahydrofolate. Tetrahydrofolate + NAD+ <=> Dihydrofolate + NADH + H+ (R00936, EC 1.5.1.3). Catalysed by dihydrofolate reductase: MIP_05235.
Dihydrofolate <=> Tetrahydrofolate. Tetrahydrofolate + NADP+ <=> Dihydrofolate + NADPH + H+ (R00939, EC 1.5.1.3). Catalysed by dihydrofolate reductase: MIP_05235.
5,10-Methylenetetrahydrofolate <=> Tetrahydrofolate. 5,10-Methylenetetrahydrofolate + dUMP + NADPH + H+ <=> Tetrahydrofolate + dTMP + NADP+ (R06613, EC 2.1.1.148). Catalysed by thymidylate synthase (FAD): MIP_05230.
5,10-Methenyltetrahydrofolate => Folinic acid. Folinic acid <=> 5,10-Methenyltetrahydrofolate + H2O (R02300, EC 2.1.2.10). Catalysed by glycine cleavage system T protein (aminomethyltransferase): MIP_03157.
Folinic acid => 5,10-Methenyltetrahydrofolate. ATP + Folinic acid + H+ <=> ADP + Orthophosphate + 5,10-Methenyltetrahydrofolate (R02301, EC 6.3.3.2). Catalysed by 5-formyltetrahydrofolate cyclo-ligase: MIP_01607.
5,10-Methenyltetrahydrofolate => Tetrahydrofolate. 5'-Phosphoribosylglycinamide + 5,10-Methenyltetrahydrofolate + H2O <=> 5'-Phosphoribosyl-N-formylglycinamide + Tetrahydrofolate (R04326, EC 2.1.2.2). Catalysed by phosphoribosylglycinamide formyltransferase 1: MIP_01573.
10-Formyltetrahydrofolate => Tetrahydrofolate. L-Methionyl-tRNA + 10-Formyltetrahydrofolate <=> Tetrahydrofolate + N-Formylmethionyl-tRNA (R03940, EC 2.1.2.9). Catalysed by methionyl-tRNA formyltransferase: MIP_04830.
10-Formyltetrahydrofolate <=> Tetrahydrofolate. 10-Formyltetrahydrofolate + 5'-Phosphoribosylglycinamide <=> Tetrahydrofolate + 5'-Phosphoribosyl-N-formylglycinamide (R04325, EC 2.1.2.2). Catalysed by phosphoribosylglycinamide formyltransferase 1: MIP_01573.
10-Formyltetrahydrofolate <=> Tetrahydrofolate. 10-Formyltetrahydrofolate + 1-(5'-Phosphoribosyl)-5-amino-4-imidazolecarboxamide <=> Tetrahydrofolate + 1-(5'-Phosphoribosyl)-5-formamido-4-imidazolecarboxamide (R04560, EC 2.1.2.3). Catalysed by phosphoribosylaminoimidazolecarboxamide formyltransferase / IMP cyclohydrolase: MIP_01575.
Folate => Tetrahydrofolate. Tetrahydrofolate + 2 NAD+ <=> Folate + 2 NADH + 2 H+ (R00937, EC 1.5.1.3). Catalysed by dihydrofolate reductase: MIP_05235.
Folate => Tetrahydrofolate. Tetrahydrofolate + 2 NADP+ <=> Folate + 2 NADPH + 2 H+ (R00940, EC 1.5.1.3). Catalysed by dihydrofolate reductase: MIP_05235.
Folate <=> Dihydrofolate. Dihydrofolate + NAD+ <=> Folate + NADH + H+ (R02235, EC 1.5.1.3). Catalysed by dihydrofolate reductase: MIP_05235.
Folate <=> Dihydrofolate. Dihydrofolate + NADP+ <=> Folate + NADPH + H+ (R02236, EC 1.5.1.3). Catalysed by dihydrofolate reductase: MIP_05235.

## Modules complete in this genome
Cysteine biosynthesis, homocysteine + serine => cysteine (M00338)
Glycine cleavage system (M00621)
